# Cardiolipin Biosynthesis CL(14:0/16:0/16:1(9Z)/20:3(8Z,11Z,14Z)) (SMP0082817, PW083835)

Organism: Caenorhabditis elegans
Category: Metabolic

## Summary
Cardiolipin (CL) is an important component of the inner mitochondrial membrane where it constitutes about 20% of the total lipid composition. It is essential for the optimal function of numerous enzymes that are involved in mitochondrial energy metabolism (Wikipedia). Cardiolipin biosynthesis occurs mainly in the mitochondria, but there also exists an alternative synthesis route for CDP-diacylglycerol that takes place in the endoplasmic reticulum. This second route may supplement this pathway. All membrane-localized enzymes are coloured dark green in the image. First, dihydroxyacetone phosphate (or glycerone phosphate) from glycolysis is used by the cytosolic enzyme glycerol-3-phosphate dehydrogenase [NAD(+)] to synthesize sn-glycerol 3-phosphate. Second, the mitochondrial outer membrane enzyme glycerol-3-phosphate acyltransferase esterifies an acyl-group to the sn-1 position of sn-glycerol 3-phosphate to form 1-acyl-sn-glycerol 3-phosphate (lysophosphatidic acid or LPA). Third, the enzyme 1-acyl-sn-glycerol-3-phosphate acyltransferase converts LPA into phosphatidic acid (PA or 1,2-diacyl-sn-glycerol 3-phosphate) by esterifying an acyl-group to the sn-2 position of the glycerol backbone. PA is then transferred to the inner mitochondrial membrane to continue cardiolipin synthesis. Fourth, magnesium-dependent phosphatidate cytidylyltransferase catalyzes the conversion of PA into CDP-diacylglycerol. Fifth, CDP-diacylglycerol--glycerol-3-phosphate 3-phosphatidyltransferase synthesizes phosphatidylglycerophosphate (PGP). Sixth, phosphatidylglycerophosphatase and protein-tyrosine phosphatase dephosphorylates PGP to form phosphatidylglycerol (PG). Last, cardiolipin synthase catalyzes the synthesis of cardiolipin by transferring a phosphatidyl group from a second CDP-diacylglycerol to PG.

## Proteins
Probable glycerol-3-phosphate dehydrogenase 2 (gpdh-2, P34517); Probable cardiolipin synthase (CMP-forming) (crls-1, O01916); Uncharacterized protein (F13D11.3, Q19388); CDP-diacylglycerol--glycerol-3-phosphate 3-phosphatidyltransferase (pgs-1, Q9BL79); Phosphatidate cytidylyltransferase (cdgs-1, P53439); Putative 1-acyl-sn-glycerol-3-phosphate acyltransferase acl-1 (acl-1, Q93841); Probable glycerol-3-phosphate acyltransferase, mitochondrial (acl-6, Q22949)

## Metabolites
CDP-DG(14:0/16:0); CDP-DG(16:1(9Z)/20:3(8Z,11Z,14Z)); CL(14:0/16:0/16:1(9Z)/20:3(8Z,11Z,14Z)); Coenzyme A; Cytidine monophosphate; Cytidine triphosphate; Dihydroxyacetone phosphate; Glycerol 3-phosphate; Hydrogen Ion; LPA(14:0/0:0); NAD; NADH; PA(14:0/16:0); PG(14:0/16:0); PGP(14:0/16:0); Palmityl-CoA; Phosphate; Pyrophosphate; Tetradecanoyl-CoA; Water

## Reactions and transport
1. NADH + Dihydroxyacetone phosphate + Hydrogen Ion => NAD + Glycerol 3-phosphate; catalysed by Glycerol-3-phosphate dehydrogenase [NAD(+)], cytoplasmic (gpdh-2)
2. Tetradecanoyl-CoA + Glycerol 3-phosphate => Coenzyme A + LPA(14:0/0:0); catalysed by Probable glycerol-3-phosphate acyltransferase, mitochondrial (acl-6)
3. Palmityl-CoA + LPA(14:0/0:0) => Coenzyme A + PA(14:0/16:0); catalysed by Putative 1-acyl-sn-glycerol-3-phosphate acyltransferase acl-1 (acl-1)
4. Transport: PA(14:0/16:0) [Mitochondrial Outer Membrane] => PA(14:0/16:0) [Mitochondrial Inner Membrane]
5. Cytidine triphosphate + PA(14:0/16:0) => CDP-DG(14:0/16:0) + Pyrophosphate; catalysed by Phosphatidate cytidylyltransferase (cdgs-1); EC 2.7.7.41
6. CDP-DG(14:0/16:0) + Glycerol 3-phosphate => PGP(14:0/16:0) + Cytidine monophosphate; catalysed by CDP-diacylglycerol--glycerol-3-phosphate 3-phosphatidyltransferase (pgs-1); EC 2.7.8.5
7. PGP(14:0/16:0) + Water => PG(14:0/16:0) + Phosphate; catalysed by Uncharacterized protein (F13D11.3)
8. CDP-DG(16:1(9Z)/20:3(8Z,11Z,14Z)) + PG(14:0/16:0) => Cytidine monophosphate + CL(14:0/16:0/16:1(9Z)/20:3(8Z,11Z,14Z)); catalysed by Probable cardiolipin synthase (CMP-forming) (crls-1)

## Linked pathways
Glycolysis via Dihydroxyacetone phosphate

## References
PMID 22409430, PMID 28978773, PMID 26121959